88431.0 (lanl/friendlyNets), a genome-scale metabolic model of Dorea longicatena: subsystems with one or two reactions
The model file names no subsystems; reactions are grouped by the subsystem or pathway that their identifiers have in BiGG, VMH, KEGG or MetaCyc, so a group may be only a fragment of its pathway.

S-adenosyl-L-methionine cycle I
- S-Ribosylhomocysteine → Homocysteine + 4-5-dihydroxy-2-3-pentanedione in the cytosol. S-ribosylhomocysteine lyase (EC 4.4.1.21), encoded by WP_028085972.1.

(aminomethyl)phosphonate degradation
- H2O + PPi → 2 Phosphate + H+ in the cytosol. diphosphate phosphohydrolase (EC 3.6.1.1), encoded by WP_118309441.1.

Taurine and hypotaurine metabolism
- ATP + Acetate ⇌ Acetylphosphate + ADP in the cytosol. ATP:acetate phosphotransferase (EC 2.7.2.1, 2.7.2.15), encoded by WP_028086206.1.
- Phosphate + Acetyl-CoA ⇌ CoA + Acetylphosphate in the cytosol. acetyl-CoA:phosphate acetyltransferase (EC 2.3.1.8), encoded by WP_117597615.1 or WP_028086205.1.

Phenylalanine metabolism
- Acetaldehyde + NAD + CoA ⇌ NADH + Acetyl-CoA + H+ in the cytosol. acetaldehyde:NAD+ oxidoreductase (CoA-acetylating) (EC 1.2.1.10), encoded by WP_117597696.1 or WP_253584258.1 or WP_253583573.1 or WP_117597622.1 or WP_117597696.1 or WP_055303105.1.
- 2-Oxoglutarate + L-Phenylalanine ⇌ L-Glutamate + Phenylpyruvate in the cytosol. L-Phenylalanine:2-oxoglutarate aminotransferase (EC 2.6.1.1, 2.6.1.5, 2.6.1.57), encoded by WP_253583471.1 or WP_055284153.1 or WP_055282241.1 or WP_253583581.1 or WP_253583471.1 or WP_253583470.1.

Fatty Acid Degradation
- 2 Acetyl-CoA ⇌ Acetoacetyl-CoA + CoA in the cytosol. Acetyl-CoA:acetyl-CoA C-acetyltransferase (EC 2.3.1.9), encoded by WP_117597616.1.

L-lysine biosynthesis I
- L-Aspartate4-semialdehyde + Pyruvate → Dihydrodipicolinate + 2 H2O + H+ in the cytosol. L-Aspartate-4-semialdehyde hydro-lyase (adding pyruvate and cyclizing) (EC 4.2.1.52), encoded by WP_117597135.1.

Lipoic acid metabolism
- Lipoate + ATP → Lipoyl-AMP + PPi in the cytosol. ATP:lipoate adenylyltransferase (EC 2.7.7.63), encoded by WP_117597806.1.
- (R)-Lipoic acid + ATP → PPi + Lipoyl-AMP in the cytosol. ATP:lipoate adenylyltransferase (EC 2.7.7.63), encoded by WP_117597806.1.

L-idonate degradation
- GLCN + NADP ⇌ 5-Dehydrogluconate + NADPH + H+ in the cytosol. D-Gluconate:NADP+ 5-oxidoreductase (EC 1.1.1.69), encoded by WP_055214590.1.

Lysine degradation
- Acetoacetate + Butyryl-CoA ⇌ Butyrate + Acetoacetyl-CoA in the cytosol. Butanoyl-CoA:acetoacetate CoA-transferase (EC 2.8.3.9), encoded by WP_118225532.1.
- 2-Oxo-6-aminocaproate → delta1-Piperideine-2-carboxylate + H2O + H+ in the cytosol. 6-Amino-2-oxohexanoate cyclation, no gene assigned.

rubber biosynthesis
- Farnesyldiphosphate + Isopentenyldiphosphate → trans,trans,cis-Geranylgeranyl diphosphate + PPi + H+ in the cytosol. Farnesyl diphosphate:Isopentenyl diphosphate farnesyl cistransferase (EC 2.5.1.-), encoded by WP_117598065.1.

glycerol degradation V
- Phosphoenolpyruvate + Glycerone ⇌ Pyruvate + Glycerone-phosphate in the cytosol. Phosphoenolpyruvate:glycerone phosphotransferase (EC 2.7.1.121), encoded by WP_028087635.1 or WP_117597263.1 or WP_028086428.1.

Glutathione metabolism
- H2O + Cys-Gly ⇌ Glycine + L-Cysteine in the cytosol. L-cysteinylglycine dipeptidase (EC 3.4.11.1, 3.4.11.2, 3.4.11.23), encoded by WP_028087646.1 or WP_117597700.1 or WP_028087897.1 or WP_117597751.1.

ATP biosynthesis
- ADP [cytosol] + Phosphate [cytosol] + 4 H+ [extracellular space] ⇌ H2O [cytosol] + ATP [cytosol] + 3 H+ [cytosol]. F(1)-ATPase (EC 3.6.3.14, 7.1.2.2), encoded by WP_022416169.1 or WP_044924915.1 or atpE [WP_006428768.1] or (WP_181978342.1 and WP_253583685.1 and WP_055194242.1 and atpC [WP_006428762.1] and WP_173791833.1).
- ADP [cytosol] + Phosphate [cytosol] + 4 H+ [extracellular space] → H2O [cytosol] + ATP [cytosol] + 3 H+ [cytosol]. coupling factors (F0, F1 and CF1) (EC 3.6.3.14, 7.1.2.2), no gene assigned.

D-Alanine metabolism
- L-Alanine ⇌ D-Alanine in the cytosol. alanine racemase (EC 5.1.1.1), encoded by WP_028086222.1.
- ATP + 2 D-Alanine → ADP + Phosphate + H+ + Ala-Ala in the cytosol. D-AlanineD-Alanine ligase (ADP-forming) (EC 6.3.2.4), encoded by WP_117598592.1.

ophiobolin F biosynthesis
- Geranylgeranyl diphosphate + Isopentenyldiphosphate → pendp + PPi + H+ in the cytosol. geranylgeranyl-diphosphate:isopentenyl-diphosphate transtransferase (EC 2.5.1.81), encoded by WP_118225684.1 or NQ508_RS07970 [WP_028085834.1].

Selenocompound metabolism
- Selenide + H2O + ATP → Selenophosphate + Phosphate + AMP + 2 H+ in the cytosol. ATP:selenide, water phosphotransferase (EC 2.7.9.3), encoded by WP_171029302.1.

long-chain fatty acid activation
- ATP + CoA + ocdca → strcoa + PPi + AMP + H+ in the cytosol. acyl-coenzyme A ligase (EC 6.2.1.3), encoded by WP_118225515.1.
- ATP + CoA + Myristic acid → PPi + AMP + H+ + Myristoyl-CoA in the cytosol. acyl-coenzyme A ligase (EC 6.2.1.3), encoded by WP_118225515.1.

Lipopolysaccharide biosynthesis
- UDP-N-acetylglucosamine + H+ + HMA → UDP-3-O-(beta-hydroxymyristoyl)-N-acetylglucosamine + ACP in the cytosol. (R)-3-Hydroxytetradecanoly-[acyl-carrier-protein]:UDP-N-acetyl-glucosamine 3-O-(3-hydroxytetradecanoyl)transferase (EC 2.3.1.129), encoded by NQ508_RS11935 [WP_006428212.1] or acpP [WP_006426671.1].

9-decynoate biosynthesis
- Decanoate + ATP + ACP → PPi + AMP + H+ + Decanoyl-ACP in the cytosol. acyl-[acyl-carrier-protein] synthetase  (n-C10:0) (EC 6.2.1.20), encoded by NQ508_RS11935 [WP_006428212.1] or acpP [WP_006426671.1].

sedoheptulose bisphosphate bypass
- ATP + Sedoheptulose7-phosphate → ADP + H+ + Sedoheptulose 1,7-bisphosphate in the cytosol. ATP:Sedoheptulose 7-phosphate 1-phosphotransferase (EC 2.7.1.11), encoded by WP_138376055.1 or WP_055282344.1 or WP_055284172.1.

thiamine diphosphate biosynthesis I (E. coli)
- (2R,5Z)-4-methyl-5-[2-(phosphonatooxy)ethylidene]-2,5-dihydro-1,3-thiazole-2-carboxylate + 2 H+ + 4-Amino-2-methyl-5-diphosphomethylpyrimidine → CO2 + PPi + Thiamine phosphate in the cytosol. thiamin phosphate synthase (EC 2.5.1.3), encoded by WP_028086844.1.

thiazole biosynthesis II (aerobic bacteria)
- Adenylated-ThiS-Proteins + PPi → ATP + C-terminal Gly-Gly residue in the cytosol. ATP:[ThiS] adenylyltransferase (EC 2.7.7.73, 2.7.7.M15), encoded by WP_081019671.1.
- 2 H2O + H+ + (2R,5Z)-4-methyl-5-[2-(phosphonatooxy)ethylidene]-2,5-dihydro-1,3-thiazole-2-carboxylate + C-terminal Gly-Gly residue → Iminoglycine + C-terminal Gly-NH-CH(2)-C(O)SH residue + 1-deoxy-D-xylulose5-phosphate in the cytosol. thiazole synthase (EC 2.8.1.10), encoded by WP_044924315.1.

bis(guanylyl molybdenum cofactor) biosynthesis
- H+ + Molybdopterin + Mo-molybdopterin ⇌ H2O + bis(molybdenum cofactor) in the cytosol. rxn41683_c0, encoded by WP_253584159.1.
- bis(molybdenum cofactor) + 2 GTP ⇌ bis(guanylyl molybdopterin) cofactor + 2 PPi in the cytosol. rxn44539_c0 (EC 2.7.7.77), encoded by WP_253584159.1.

thiazole biosynthesis I (facultative anaerobic bacteria)
- NADPH + S-Adenosyl-L-methionine + L-Tyrosine ⇌ p-Cresol + NADP + L-Methionine + 5'-Deoxyadenosine + Iminoglycine in the cytosol. rxn42709_c0 (EC 4.1.99.19), encoded by WP_117596845.1.

guanylyl molybdenum cofactor biosynthesis
- GTP + Mo-molybdopterin ⇌ MGD + PPi in the cytosol. MobA (EC 2.7.7.77), encoded by WP_253584159.1.

pyruvate fermentation to acetate and lactate I
- NAD + CoA + Pyruvate → NADH + CO2 + Acetyl-CoA in the cytosol. pyruvate:NAD+ 2-oxidoreductase (CoA-acetylating) (EC 1.2.1.-, 1.2.1.M10, 1.2.4.1), encoded by WP_117597807.1.

methylerythritol phosphate pathway I
- Oxidized-flavodoxins + H2O + 1-Hydroxy-2-methyl-2-butenyl 4-diphosphate ⇌ Reduced-flavodoxins + 2 H+ + 2-C-methyl-D-erythritol2-4-cyclodiphosphate in the cytosol. rxn43581_c0 (EC 1.17.7.3), encoded by WP_117598330.1.

UDP-N-acetyl-beta-L-fucosamine biosynthesis
- UDP-2-acetamido-2,6-dideoxy-beta-L-talose ⇌ UDP-2-acetamido-2,6-dideoxy-L-galactose(2-) in the cytosol. UDP-2-acetamido-2,6-dideoxy-beta-L-talose 2-epimerase (EC 5.1.3.28), encoded by WP_253583406.1.

glycogen degradation I
- Phosphate + Maltotetraose → Glucose-1-phosphate + Amylotriose in the cytosol. maltodextrin phosphorylase (EC 2.4.1.1), encoded by WP_117598138.1 or WP_117597956.1.

Tryptophan metabolism
- 2-Amino-3-carboxymuconate semialdehyde → H2O + Quinolinate in the cytosol. rxn02989, no gene assigned.

L-lysine degradation VII
- H2O2 + 2-Oxo-6-aminocaproate → H2O + CO2 + 5-Aminopentanoate in the cytosol. RXN-8243, no gene assigned.

poly(ribitol phosphate) wall teichoic acid biosynthesis I (B. subtilis)
- Undecaprenyl diphospho N-acetyl-glucosamine + UDP-N-acetyl-D-mannosamine → N-Acetyl-beta-D-mannosaminyl-1,4-N-acetyl-D- glucosaminyldiphosphoundecaprenol + UDP in the cytosol. UDP-N-acetyl-D-mannosamine:N-acetyl-beta-D-glucosaminyldiphosphoundecaprenol beta-1,4-N-acetylmannosaminyltransferase (EC 2.4.1.187), no gene assigned.

enterobacterial common antigen biosynthesis
- UDP-N-acetylglucosamine + Undecaprenylphosphate → UMP + Undecaprenyl diphospho N-acetyl-glucosamine in the cytosol. UDP-N-acetyl-D-glucosamine:undecaprenyl-phosphate N-acetyl-D-glucosamine phosphotransferase (EC 2.7.8.33), no gene assigned.

Synthesis and degradation of ketone bodies
- Acetyl-CoA + Acetoacetate → HMG-CoA in the cytosol. (S)-3-hydroxy-3-methylglutaryl-CoA acetoacetate-lyase (acetyl-CoA-forming) (EC 4.1.3.4), no gene assigned.

trehalose biosynthesis I
- UDP + Trehalose 6-phosphate → UDP-glucose + D-glucose-6-phosphate in the cytosol. UDPglucose:D-glucose-6-phosphate 1-alpha-D-glucosyltransferase (EC 2.4.1.15), no gene assigned.

L-histidine degradation V
- Pyruvate + L-Histidine → L-Alanine in the cytosol. rxn45106_c0 (EC 2.6.1.58), no gene assigned.

mixed acid fermentation
- Phosphate + Oxaloacetate → Phosphoenolpyruvate + H2CO3 in the cytosol. phosphate:oxaloacetate carboxy-lyase (phosphorylating) (EC 4.1.1.31), no gene assigned.

L-methionine biosynthesis I
- Dehydroalanine → 2-iminiopropanoate in the cytosol. rxn41492_c0, no gene assigned.
- H2O + 2-iminiopropanoate → NH3 + Pyruvate in the cytosol. rxn44493_c0, no gene assigned.

L-cysteine degradation II
- L-Cysteine → H+ + H2S + Dehydroalanine in the cytosol. rxn47875_c0, no gene assigned.

sulfide oxidation III (persulfide dioxygenase)
- S-Sulfanylglutathione + O2 → (2S)-2-azaniumyl-5-{[(2R)-1-[(carboxylatomethyl)amino]-1-oxo-3-(sulfinatosulfanyl)propan-2-yl]amino}-5-oxopentanoate + H+ in the cytosol. S-sulfanylglutathione:oxygen oxidoreductase, no gene assigned.
- H2O + (2S)-2-azaniumyl-5-{[(2R)-1-[(carboxylatomethyl)amino]-1-oxo-3-(sulfinatosulfanyl)propan-2-yl]amino}-5-oxopentanoate → GSH + Sulfite in the cytosol. rxn41401_c0, no gene assigned.

sulfur oxidation II (Fe+3-dependent)
- GSH + S → S-Sulfanylglutathione in the cytosol. R08677 (EC 1.13.11.18), no gene assigned.